Amino sugar and nucleotide sugar metabolism in Lactobacillus gasseri ATCC 33323 = JCM 1131
Subsystem of Lactobacillus gasseri ATCC 33323 (Tjmoutinho/Lactobacillus), a genome-scale metabolic model of Lactobacillus gasseri ATCC 33323 = JCM 1131. It holds 14 reactions and 12 genes.
The model file names no subsystems; reactions are grouped by the subsystem or pathway that their identifiers have in BiGG, VMH, KEGG or MetaCyc, so a group may be only a fragment of its pathway.

1. CDP-3,6-dideoxy-D-glucose 2-epimerase (rxn02975_c), EC 5.1.3.10
   CDPparatose <-> CDPtyvelose  (cytosol)
   Genes: 324831_._13_._peg_._681

2. N-Acetyl-D-glucosamine-6-phosphate amidohydrolase (rxn01484_c), EC 3.5.1.25
   H2O + N-Acetyl-D-glucosamine 6-phosphate <-> Acetate + D-Glucosamine phosphate  (cytosol)
   Genes: 324831_._13_._peg_._115

3. D-glucosamine-6-phosphate aminohydrolase (ketol isomerizing) (rxn00552_c), EC 3.5.99.6
   H2O + D-Glucosamine phosphate -> NH3 + D-fructose-6-phosphate  (cytosol)
   Genes: 324831_._13_._peg_._1776

4. D-Glucosamine 1-phosphate 1,6-phosphomutase (rxn01485_c), EC 5.4.2.10
   D-Glucosamine1-phosphate <-> D-Glucosamine phosphate  (cytosol)
   Genes: 324831_._13_._peg_._1275

5. N-Acetyl-D-glucosamine 6-phosphate 2-epimerase (rxn01506_c), EC 5.1.3.9
   N-Acetyl-D-glucosamine 6-phosphate <-> N-Acetylmannosamine 6-phosphate  (cytosol)
   Genes: 324831_._13_._peg_._1615

6. ATP:N-acyl-D-mannosamine 6-phosphotransferase (rxn01951_c), EC 2.7.1.60
   ATP + N-Acetyl-D-mannosamine <-> ADP + H+ + N-Acetylmannosamine 6-phosphate  (cytosol)
   Genes: 324831_._13_._peg_._195

7. UDP-N-acetylmuramate:NADP+ oxidoreductase (rxn02285_c), EC 1.1.1.158, 1.3.1.98
   NADP + UDP-MurNAc <-> NADPH + H+ + UDP-N-acetylglucosamine enolpyruvate  (cytosol)
   Genes: 324831_._13_._peg_._1282

8. Phosphoenolpyruvate:UDP-N-acetyl-D-glucosamine 1-carboxyvinyl-transferase (rxn00461_c), EC 2.5.1.7
   UDP-N-acetylglucosamine + Phosphoenolpyruvate <-> Phosphate + UDP-N-acetylglucosamine enolpyruvate  (cytosol)
   Genes: 324831_._13_._peg_._224

9. Acetyl-CoA:D-glucosamine-1-phosphate N-acetyltransferase (rxn03638_c), EC 2.3.1.157
   Acetyl-CoA + D-Glucosamine1-phosphate -> CoA + H+ + N-Acetyl-D-glucosamine1-phosphate  (cytosol)
   Genes: 324831_._13_._peg_._208 and 324831_._13_._peg_._208

10. UTP:N-acetyl-alpha-D-glucosamine-1-phosphate uridylyltransferase (rxn00293_c), EC 2.7.7.23
   UTP + N-Acetyl-D-glucosamine1-phosphate <-> PPi + UDP-N-acetylglucosamine  (cytosol)
   Genes: 324831_._13_._peg_._208 and 324831_._13_._peg_._208

11. UDP-N-acetyl-D-glucosamine 2-epimerase (rxn00292_c), EC 3.2.1.183, 5.1.3.14
   H2O + UDP-N-acetylglucosamine -> UDP + N-Acetyl-D-mannosamine  (cytosol)
   Genes: 324831_._13_._peg_._681

12. UDP-N-acetyl-D-glucosamine 4-epimerase (rxn00295_c), EC 5.1.3.2, 5.1.3.7
   UDP-N-acetylglucosamine <-> UDP-N-acetyl-D-galactosamine  (cytosol)
   Genes: 324831_._13_._peg_._1313 or 324831_._13_._peg_._1533

13. UDP-N-acetyl-D-glucosamine 2-epimerase (rxn00297_c), EC 5.1.3.14
   UDP-N-acetylglucosamine <-> UDP-N-acetyl-D-mannosamine  (cytosol)
   Genes: 324831_._13_._peg_._681

14. ATP:D-galacturonate 1-phosphotransferase (rxn01455_c), EC 2.7.1.44
   ATP + D-Galacturonate <-> ADP + H+ + D-Galacturonate 1-phosphate  (cytosol)
   Genes: 324831_._13_._peg_._525